One subsystem of iEcDH1_1363 (pascalaldo/bigg_models_data), a genome-scale metabolic model of an organism or community that the file does not name: 4 reactions and 4 genes.

1. glyoxalate carboligase, EC 4.1.1.47
   2 Glyoxylate + H+ => 2-Hydroxy-3-oxopropanoate + CO2  (cytosol)
   Genes: EcDH1_3105

2. glycerate kinase, EC 2.7.1.31
   ATP + (R)-Glycerate => ADP + 3-Phospho-D-glycerate + H+  (cytosol)
   Genes: EcDH1_3099

3. Glycolate dehydrogenase (NAD), EC 1.1.1.26, 1.1.1.29, 1.1.1.79
   Nicotinamide adenine dinucleotide - reduced + Glyoxylate + H+ => Nicotinamide adenine dinucleotide + Glycolate  (cytosol)
   Genes: EcDH1_0159 or EcDH1_2612

4. Glycolate dehydrogenase (NADP), EC 1.1.1.79
   Glyoxylate + Nicotinamide adenine dinucleotide phosphate - reduced + H+ => Nicotinamide adenine dinucleotide phosphate + Glycolate  (cytosol)
   Genes: EcDH1_2612 or EcDH1_0159

Subsystem: Glyoxylate Metabolism